Pentose and glucuronate interconversions in Sulfolobus islandicus LAL14/1
Subsystem of Path2Models BMID000000142556, a genome-scale metabolic model of Sulfolobus islandicus LAL14/1. It holds 2 reactions and 2 genes.
The model assigns no subsystems; reactions are grouped by the KEGG pathway of their KEGG reaction, so a group may be only a fragment of its pathway. Arrows are two-way because the pipeline did not curate directions.

reaction | equation | compartment | EC | gene rule | PMID
MNXR59258_i: beta-D-glucuronoside glucuronosohydrolase | acceptor beta-D-glucuronoside + H2O <-> D-glucopyranuronate + a primary alcohol | intracellular | 3.2.1.31 | SIL_RS10915 | -
MNXR5727_i: 2,5-dioxopentanoate:NADP+ 5-oxidoreductase | H2O + NADP(+) + 2,5-dioxopentanoate <-> 2 H(+) + 2-oxoglutarate + NADPH | intracellular | 1.2.1.-, 1.2.1.26, 1.2.1.3 | aldhT | -

Genes: SIL_RS10915, aldhT